superpathway of chorismate metabolism in Shewanella baltica
Subsystem of Shewanella_baltica_S15_bc12__testmultiplegenomes_RAST_fbamodel_SEED_model (TheMEMOLab/SalmonMicrobialGenomeAtlas_SMGA), a genome-scale metabolic model of Shewanella baltica. It holds 5 reactions and 4 genes.
The model file names no subsystems; reactions are grouped by the subsystem or pathway that their identifiers have in BiGG, VMH, KEGG or MetaCyc, so a group may be only a fragment of its pathway.

reaction | equation | compartment | EC | gene rule | PMID
1,4-dihydroxy-2-naphthoate octaprenyltransferase | 1-4-Dihydroxy-2-naphthoate + Farnesylfarnesylgeraniol => CO2 + PPi + 2-Demethylmenaquinol 8 | cytosol_0 | 2.5.1.74 | Shewanella_baltica_S15_bc12__testmultiplegenomes.RAST.CDS.2990 | -
S-adenosylmethione:2-demthylmenaquinole methyltransferase (menaquinone 8) | S-Adenosyl-L-methionine + 2-Demethylmenaquinol 8 <=> S-Adenosyl-homocysteine + H+ + Menaquinol 8 | cytosol_0 | 2.1.1.163 | Shewanella_baltica_S15_bc12__testmultiplegenomes.RAST.CDS.4199 | -
5 demethylubiquinone 8 methyltransferase | S-Adenosyl-L-methionine + 2-Octaprenyl-3-methyl-5-hydroxy-6-methoxy-1,4-benzoquinol <=> S-Adenosyl-homocysteine + H+ + Ubiquinol-8 | cytosol_0 | 2.1.1.64 | Shewanella_baltica_S15_bc12__testmultiplegenomes.RAST.CDS.2381 | -
2-Octaprenyl-6-methoxy-benzoquinol methylase | S-Adenosyl-L-methionine + 2-Octaprenyl-6-methoxy-1,4-benzoquinol <=> S-Adenosyl-homocysteine + H+ + 2-Octaprenyl3-methyl-6-methoxy- 1,4-benzoquinol | cytosol_0 | 2.1.1.201 | Shewanella_baltica_S15_bc12__testmultiplegenomes.RAST.CDS.4199 | -
GTP 7,8-8,9-dihydrolase | H2O + GTP => Formate + H+ + 7,8-Dihydroneopterin 3'-triphosphate | cytosol_0 | 3.5.4.16 | Shewanella_baltica_S15_bc12__testmultiplegenomes.RAST.CDS.4249 | -